One subsystem of AGORA2 Shigella flexneri K 272, a genome-scale metabolic model of Shigella flexneri K 272, version 2.01: 11 reactions and 9 genes.

1. 5aizc decarboxylase, EC 4.1.1.21
   5-amino-1-(5-phospho-D-ribosyl)imidazole-4-carboxylate + H+ → 5-amino-1-(5-phospho-D-ribosyl)imidazole + CO2  (cytosol)
   Genes: (SFK272_RS03860 and SFK272_RS03865) or SFK272_RS03860 or SFK272_RS03865

2. Adenosine Deaminase, EC 3.5.4.4
   Adenosine + H2O + H+ → Inosine + Ammonium  (cytosol)
   Genes: SFK272_RS11170

3. Purine-Nucleoside Phosphorylase (Inosine), EC 2.4.2.1, 2.4.2.15
   Inosine + phosphate ⇌ Hypoxanthine + alpha-D-Ribose 1-phosphate  (cytosol)
   Genes: SFK272_RS01535

4. Purine-Nucleoside Phosphorylase (Deoxyinosine), EC 2.4.2.1, 2.4.2.4
   Deoxyinosine + phosphate ⇌ 2-Deoxy-D-ribose 1-phosphate + Hypoxanthine  (cytosol)
   Genes: SFK272_RS01535

5. Purine-Nucleoside Phosphorylase (Deoxyadenosine), EC 2.4.2.1
   2-deoxyadenosine + phosphate ⇌ 2-Deoxy-D-ribose 1-phosphate + Adenine  (cytosol)
   Genes: SFK272_RS01535

6. Purine-Nucleoside Phosphorylase (Deoxyguanosine), EC 2.4.2.1, 2.4.2.4
   Deoxyguanosine + phosphate ⇌ 2-Deoxy-D-ribose 1-phosphate + Guanine  (cytosol)
   Genes: SFK272_RS01535

7. Purine-Nucleoside Phosphorylase (Guanosine), EC 2.4.2.1, 2.4.2.15
   Guanosine + phosphate ⇌ Guanine + alpha-D-Ribose 1-phosphate  (cytosol)
   Genes: SFK272_RS01535

8. adenosine hydrolase, EC 3.2.2.8
   Adenosine + H2O → Adenine + D-ribose  (cytosol)
   Genes: SFK272_RS01775

9. allantoinase, EC 3.5.2.5
   Allantoin + H2O → allantoate + H+  (cytosol)
   Genes: SFK272_RS03825

10. 5-Nucleotidase (IMP), EC 3.1.3.5, 3.1.3.99
   H2O + IMP → Inosine + phosphate  (cytosol)
   Genes: SFK272_RS03675

11. Xanthine phosphoribosyltransferase, reversible, EC 2.4.2.22, 2.4.2.8
   Diphosphate + Xanthosine 5-phosphate ⇌ 5-Phospho-alpha-D-ribose 1-diphosphate + Xanthine  (cytosol)
   Genes: SFK272_RS02295 or SFK272_RS02915

Subsystem: Purine catabolism